A KEGG organism pathway
Organism: Bacillus thuringiensis Bt407 (Prokaryotes > Bacteria > Bacilli > Bacillus)
The steps and any description are KEGG's general ones. This genome's genes are matched to them by orthology.

Genes
- lcfB (BTB_c11560): long-chain-fatty-acid--CoA ligase LcfB [K01897; EC 6.2.1.3]
- lcfA (BTB_c46740): long-chain-fatty-acid--CoA ligase LcfA [K01897; EC 6.2.1.3]
- icd (BTB_c47450): isocitrate dehydrogenase Icd [K00031; EC 1.1.1.42]
- yngG (BTB_c25890): hydroxymethylglutaryl-CoA lyase YngG [K01640; EC 4.1.3.4]
- katE1 (BTB_c09310): catalase-2 [K03781; EC 1.11.1.6]
- kat (BTB_c12080): catalase Kat [K03781; EC 1.11.1.6]
- katE2 (BTB_c31320): catalase-2 [K03781; EC 1.11.1.6]
- katE3 (BTB_c49330): catalase KatE [K03781; EC 1.11.1.6]
- sodC (BTB_c50710): superoxide dismutase SodC [K04565; EC 1.15.1.1]
- sodF (BTB_c15090): superoxide dismutase SodF [K04564; EC 1.15.1.1]
- sodA1 (BTB_c44180): superoxide dismutase SodA [K04564; EC 1.15.1.1]
- sodA2 (BTB_c56460): superoxide dismutase sodA [K04564; EC 1.15.1.1]

Name of this pathway: Peroxisome - Bacillus thuringiensis Bt407
KEGG pathway btg04146
Class: Cellular Processes > Transport and catabolism
